Path2Models BMID000000141015: Sulfur metabolism
Organism: Shewanella sp. (strain MR-4)
13 reactions and 22 genes.
The model assigns no subsystems; reactions are grouped by the KEGG pathway of their KEGG reaction, so a group may be only a fragment of its pathway. Arrows are two-way because the pipeline did not curate directions.

reaction | equation | compartment | EC | gene rule | PMID
O3-acetyl-L-serine:hydrogen-sulfide 2-amino-2-carboxyethyltransferase | acetate + L-cysteine zwitterion ⇌ O-acetyl-L-serine zwitterion + hydrogen sulfide | intracellular | 2.5.1.47, 2.5.1.49, 2.5.1.65, 4.2.99.8 | Shewmr4_1500 or Shewmr4_3011 or MetaCyc_GI2N_1569_MONOMER or MetaCyc_GI2N_3135_MONOMER | -
acetyl-CoA:L-serine O-acetyltransferase | CoA + O-acetyl-L-serine zwitterion ⇌ acetyl-CoA(4-) + L-serine | intracellular | 2.3.1.30 | Shewmr4_1737 or MetaCyc_GI2N_1822_MONOMER | -
O4-succinyl-L-homoserine:hydrogen sulfide S-(3-amino-3-carboxypropyl)transferase | O-succinyl-L-homoserinate(1-) + hydrogen sulfide ⇌ homocysteine zwitterion + succinate(2-) | intracellular | 2.5.1.-, 2.5.1.48, 4.2.99.9 | Shewmr4_3439 | -
hydrogen-sulfide:NADP+ oxidoreductase | 3 H2O + 3 NADP(+) + hydrogen sulfide ⇌ 3 H(+) + 3 NADPH + HSO(3)(-) | intracellular | 1.8.1.2, 1.8.2.2 | Shewmr4_3079 or Shewmr4_3080 or MetaCyc_GI2N_3204_MONOMER or MetaCyc_GI2N_3205_MONOMER | -
adenosine 3',5'-bisphosphate,sulfite:oxidized-thioredoxin oxidoreductase (3'-phosphoadenosine-5'-phosphosulfate -forming) | H(+) + thioredoxin disulfide + adenosine 3',5'-bisphosphate + HSO(3)(-) ⇌ thioredoxin + 3'-phosphoadenosine-5'-phosphosulfate | intracellular | 1.8.4.8 | Shewmr4_3078 or MetaCyc_GI2N_3203_MONOMER | -
ATP:adenylylsulfate 3'-phosphotransferase | H(+) + 3'-phosphoadenosine-5'-phosphosulfate + ADP ⇌ adenosine 5'-phosphosulfate + ATP | intracellular | 2.7.1.25 | Shewmr4_3069 or Shewmr4_0170 or Shewmr4_2617 or MetaCyc_GI2N_3194_MONOMER | -
ATP:sulfate adenylyltransferase | H(+) + ATP + sulfate ⇌ diphosphate(3-) + adenosine 5'-phosphosulfate | intracellular | 2.7.7.4 | Shewmr4_3071 or Shewmr4_3072 or MetaCyc_GI2N_3196_MONOMER or MetaCyc_GI2N_3197_MONOMER | -
3'-Phospho-5'-adenylyl sulfate 3'-phosphohydrolase | H2O + 3'-phosphoadenosine-5'-phosphosulfate ⇌ adenosine 5'-phosphosulfate + phosphate | intracellular | 3.1.3.7 | Shewmr4_0170 or Shewmr4_2617 or Shewmr4_3069 | -
ADP:sulfate adenylyltransferase | H(+) + sulfate + ADP ⇌ adenosine 5'-phosphosulfate + phosphate | intracellular | 2.7.7.5 | Shewmr4_3071 or Shewmr4_3072 | -
Adenylylsulfate sulfohydrolase | H2O + adenosine 5'-phosphosulfate ⇌ 2 H(+) + AMP + sulfate | intracellular | 3.6.2.1 | Shewmr4_3071 or Shewmr4_3072 | -
Hydrogen-sulfide:ferredoxin oxidoreductase | 8 H(+) + 3 reduced ferredoxin + HSO(3)(-) ⇌ 3 oxidized ferredoxin + 3 H2O + hydrogen sulfide | intracellular | 1.8.7.1 | Shewmr4_3079 or Shewmr4_3080 | -
hydrogen-sulfide:acceptor oxidoreductase | 3 H2O + hydrogen sulfide + an oxidized electron acceptor ⇌ 6 H(+) + AH2 + HSO(3)(-) | intracellular | 1.8.99.1 | Shewmr4_3079 or Shewmr4_3080 | -
Succinyl-CoA:L-homoserine O-succinyltransferase | CoA + O-succinyl-L-homoserinate(1-) ⇌ L-homoserine zwitterion + succinyl-CoA(5-) | intracellular | 2.3.1.46 | Shewmr4_2598 | -